GEM-MIT1002_Prokka_SEED_model (C-CoMP-STC/GEM-mit1002): alpha-Linolenic acid metabolism
Organism: Alteromonas macleodii
6 reactions and 5 genes.
The model file names no subsystems; reactions are grouped by the subsystem or pathway that their identifiers have in BiGG, VMH, KEGG or MetaCyc, so a group may be only a fragment of its pathway.

1. rxn07689 (rxn07689_c0), EC 2.3.1.16
   Acetyl-CoA + (+)-7-Isojasmonic acid CoA -> CoA + 3-Oxo-OPC4-CoA  (cytosol_0)
   Genes: MIT1002_01751 or MIT1002_01286 or MIT1002_00574

2. rxn07681 (rxn07681_c0), EC 2.3.1.16
   Acetyl-CoA + OPC6-CoA -> CoA + 3-Oxo-OPC8-CoA  (cytosol_0)
   Genes: MIT1002_00574 or MIT1002_01286 or MIT1002_01751

3. rxn07687 (rxn07687_c0), EC 4.2.1.17, 4.2.1.74
   3-Hydroxy-OPC4-CoA <-> H2O + trans-2-Enoyl-OPC4-CoA  (cytosol_0)
   Genes: MIT1002_02905 or MIT1002_01759

4. rxn07685 (rxn07685_c0), EC 2.3.1.16
   Acetyl-CoA + OPC4-CoA -> CoA + 3-Oxo-OPC6-CoA  (cytosol_0)
   Genes: MIT1002_01751 or MIT1002_00574 or MIT1002_01286

5. rxn07679 (rxn07679_c0), EC 4.2.1.17, 4.2.1.74
   3-Hydroxy-OPC8-CoA <-> H2O + trans-2-Enoyl-OPC8-CoA  (cytosol_0)
   Genes: MIT1002_02905 or MIT1002_01759

6. rxn07683 (rxn07683_c0), EC 4.2.1.17, 4.2.1.74
   3-Hydroxy-OPC6-CoA <-> H2O + trans-2-Enoyl-OPC6-CoA  (cytosol_0)
   Genes: MIT1002_02905 or MIT1002_01759

Genes: MIT1002_01751, MIT1002_01286, MIT1002_00574, MIT1002_02905, MIT1002_01759